AGORA2 Escherichia coli MP021017 11: Phenylalanine metabolism
Organism: Escherichia coli MP021017 11
34 reactions and 41 genes.

reaction | equation | compartment | EC | gene rule | PMID
3HCINNMH: 3-hydroxycinnamate hydroxylase | 3-hydroxycinnamic acid + H+ + NADH + O2 => 2,3-dihydroxicinnamic acid + H2O + NAD+ | cytosol | 1.14.13.- | ECMP02101711_RS21010 | -
DHCINDO: 2,3-dihydroxycinnamate 1,2-dioxygenase | 2,3-dihydroxicinnamic acid + O2 => H+ + 2-hydroxy-6-ketononatrienedioate | cytosol | 1.13.11.16 | ECMP02101711_RS21005 | -
HKNTDH: 2-hydroxy-6-ketononotrienedioate hydrolase | H2O + 2-hydroxy-6-ketononatrienedioate => Fumarate + H+ + 2-Oxopent-4-enoate | cytosol | 3.7.1.14 | ECMP02101711_RS21000 | -
OP4ENH: 2-oxopent-4-enoate hydratase | H2O + 2-Oxopent-4-enoate => 4-Hydroxy-2-oxopentanoate | cytosol | 4.2.1.80 | WP_000160708.1 or ECMP02101711_RS20995 | -
HOPNTAL: 4-hydroxy-2-oxopentanoate aldolase | 4-Hydroxy-2-oxopentanoate => Acetaldehyde + Pyruvate | cytosol | 4.1.3.39 | (WP_001013499.1 or ECMP02101711_RS20985) or (WP_001013499.1 or ECMP02101711_RS20985) | -
3HPPPNH: 3-(3-hydroxy-phenyl)propionate hydroxylase | 3-(3-hydroxy-phenyl)propionate + H+ + NADH + O2 => 3-(2,3-Dihydroxyphenyl)propanoate + H2O + NAD+ | cytosol | 1.14.13.- | ECMP02101711_RS21010 | -
HPPPNDO: 2,3-dihydroxypheylpropionate 1,2-dioxygenase | 3-(2,3-Dihydroxyphenyl)propanoate + O2 => H+ + 2-Hydroxy-6-oxonona-2,4-diene-1,9-dioate | cytosol | 1.13.11.16 | ECMP02101711_RS21005 | -
HKNDDH: 2-hydroxy-6-ketonona-2,4-dienedioic acid hydrolase | H2O + 2-Hydroxy-6-oxonona-2,4-diene-1,9-dioate => H+ + 2-Oxopent-4-enoate + Succinate | cytosol | 3.7.1.- | ECMP02101711_RS21000 | -
CINNDO: Cinnamate dioxygenase | trans-Cinnamate + H+ + NADH + O2 => cis-3-(3-carboxyethenyl)-3,5-cyclohexadiene-1,2-diol + NAD+ | cytosol | 1.14.12.19, 1.14.12.- | ECMP02101711_RS09900 or ECMP02101711_RS09895 | -
DHCIND: 2,3-dihydroxycinnamate dehydrogenase | cis-3-(3-carboxyethenyl)-3,5-cyclohexadiene-1,2-diol + NAD+ => 2,3-dihydroxicinnamic acid + H+ + NADH | cytosol | 1.3.1.87 | ECMP02101711_RS09885 | -
DDPA: 3-deoxy-D-arabino-heptulosonate 7-phosphate synthetase | D-Erythrose 4-phosphate + H2O + Phosphoenolpyruvate => 2-Dehydro-3-deoxy-D-arabino-heptonate 7-phosphate + phosphate | cytosol | 4.1.2.15 | (ECMP02101711_RS14310 or ECMP02101711_RS09420 or ECMP02101711_RS19150) and unknown genes | -
DHQS: 3-dehydroquinate synthase | 2-Dehydro-3-deoxy-D-arabino-heptonate 7-phosphate => 3-Dehydroquinate + phosphate | cytosol | 4.2.3.4 | ECMP02101711_RS05360 or WP_000439850.1 | -
DHQTi: 3-dehydroquinate dehydratase, irreversible | 3-Dehydroquinate => 3-Dehydroshikimate + H2O | cytosol | 4.2.1.10 | ECMP02101711_RS14375 | -
SHK3Dr: shikimate dehydrogenase | 3-Dehydroshikimate + H+ + NADPH <=> NADP+ + Shikimate | cytosol | 1.1.1.25 | ECMP02101711_RS05880 or ECMP02101711_RS14380 or WP_001411435.1 or WP_000383477.1 | -
SHK3OR: shikimate:NAD+ 3-oxidoreductase | NAD+ + Shikimate <=> 3-Dehydroshikimate + H+ + NADH | cytosol | - | WP_000383477.1 | -
SHKK: shikimate kinase | ATP + Shikimate => ADP + H+ + Shikimate 5-phosphate | cytosol | 2.7.1.71 | 1116065.3.3866_1.peg or 1116065.3.413_3.peg | -
PSCVT: 3-phosphoshikimate 1-carboxyvinyltransferase | Phosphoenolpyruvate + Shikimate 5-phosphate <=> 5-O-(1-Carboxyvinyl)-3-phosphoshikimate + phosphate | cytosol | 2.5.1.19 | 1116065.3.979.peg | -
CHORS: chorismate synthase | 5-O-(1-Carboxyvinyl)-3-phosphoshikimate => chorismate + phosphate | cytosol | 4.2.3.5 | 1116065.3.2612_9.peg | -
CHORM: chorismate mutase | chorismate => Prephenate | cytosol | 5.4.99.5 | 1116065.3.2961_10_13.peg or 1116065.3.2962_10_23.peg or 1116065.3.487_10.peg | -
LAGAT: L-arogenate aminotransferase | L-Arogenate + 2-Oxoglutarate <=> L-glutamate + Prephenate | cytosol | - | WP_001301395.1 or ECMP02101711_RS06845 | -
PHETA1: Phenylalanine Transaminase | 2-Oxoglutarate + L-phenylalanine <=> L-glutamate + keto-phenylpyruvate | cytosol | 2.6.1.1, 2.6.1.42, 2.6.1.5, 2.6.1.57, 2.6.1.58, 2.6.1.9 | 1116065.3.2293_20.peg or 1116065.3.28_21.peg or 1116065.3.29_21.peg or 1116065.3.4619_16.peg or 1116065.3.999_21.peg | -
PPOR: Phenylpyruvate:Oxygen Oxidoreductase (Hydroxylating, Decarboxylating) | O2 + keto-phenylpyruvate => 2-Hydroxyphenylacetate + CO2 | cytosol | 1.13.11.27 | ECMP02101711_RS01250 or ECMP02101711_RS01250 | -
LARGNAT: L-arogenate:2-oxoglutarate aminotransferase | L-Arogenate + Oxaloacetate <=> L-aspartate + Prephenate | cytosol | 2.6.1.57 | 1116065.3.2293_20.peg or 1116065.3.28_21.peg or 1116065.3.29_21.peg or 1116065.3.4619_16.peg or 1116065.3.999_21.peg | -
PPNDH: prephenate dehydratase | H+ + Prephenate => CO2 + H2O + keto-phenylpyruvate | cytosol | 4.2.1.51 | 1116065.3.2961_10_13.peg | -
QUI3OR: L-quinate:NADP+ 3-oxidoreductase | NADP+ + Quinate <=> 3-Dehydroquinate + H+ + NADPH | cytosol | - | WP_000383477.1 | -
QUI5OR: Quinate:NAD+ 5-oxidoreductase | NAD+ + Quinate <=> 3-Dehydroquinate + H+ + NADH | cytosol | - | WP_000383477.1 | -
MELTOX: Melilotate 3-monooxygenase | H+ + Melilotate + NADH + O2 => 3-(2,3-Dihydroxyphenyl)propanoate + H2O + NAD+ | cytosol | 1.14.13.4 | ECMP02101711_RS21010 | -
PHYCBOXL: L-Phenylalanine Carboxy-Lyase | H+ + L-phenylalanine => CO2 + 2-phenylethanamine | cytosol | 4.1.1.28, 4.1.1.53 | WP_001005586.1 or ECMP02101711_RS02430 | -
PPPNDO: Phenylpropanoate Dioxygenase | H+ + NADH + O2 + Phenylpropanoate => cis-3-(3-carboxyethyl)-3,5-cyclohexadiene-1,2-diol + NAD+ | cytosol | 1.14.12.19 | ECMP02101711_RS09900 or ECMP02101711_RS09895 or (ECMP02101711_RS09880 and ECMP02101711_RS09890) | -
DHPPD: 2,3-dihydroxyphenylpropionate dehydrogenase | cis-3-(3-carboxyethyl)-3,5-cyclohexadiene-1,2-diol + NAD+ => 3-(2,3-Dihydroxyphenyl)propanoate + H+ + NADH | cytosol | 1.3.1.87 | ECMP02101711_RS09885 | -
r0545: Phenylacetaldehyde:NAD+ Oxidoreductase Phenylalanine Metabolism Styrene Degradation | H2O + NAD+ + phenylacetaldehyde => 2 H+ + NADH + phenylacetate | cytosol | 1.2.1.5 | ECMP02101711_RS15910 | -
PACCOAL: Phenylacetate Coenzyme A Ligase | ATP + CoA + phenylacetate => AMP + phenylacetyl-CoA(4-) + Diphosphate | cytosol | 6.2.1.30 | ECMP02101711_RS15850 | -
PHACOAO: predicted multicomponent oxygenase/reductase subunit for phenylacetic acid degradation | H2O + O2 + phenylacetyl-CoA(4-) => cis-dihydrodiol derivative of phenylacetyl-CoA | cytosol | 1.14.13.149 | - | -
KACOAT2: Beta-ketoadipyl-CoA thiolase | CoA + cis-dihydrodiol derivative of phenylacetyl-CoA + H2O => Acetyl-CoA + 3-hydroxyadipyl-CoA | cytosol | 2.3.1.16 | - | -